E_coli_ED1a (behzadk/ParaGEM): Murein Recycling
Organism: an organism or community that the file does not name
34 reactions and 36 genes.
The model file names no subsystems; reactions are grouped by the subsystem or pathway that their identifiers have in BiGG, VMH, KEGG or MetaCyc, so a group may be only a fragment of its pathway.

1. Murein D,D-endopeptidase (murein3px4p) (periplasm) (MDDEP2pp)
   H2O + Two disacharide linked murein units, tripeptide crosslinked tetrapeptide (A2pm->D-ala) (middle of chain) => Two linked disacharide tetrapeptide and tripeptide murein units (uncrosslinked, middle of chain)  (periplasm)
   Genes: CAR08759_2 or CAR08971_2 or CAR09982_2

2. Murein lytic transglycosylase (murein4p3p) (periplasm) (MLTGY2pp)
   Two linked disacharide tetrapeptide and tripeptide murein units (uncrosslinked, middle of chain) => N-Acetyl-D-glucosamine(anhydrous)N-Acetylmuramyl-tripeptide + N-Acetyl-D-glucosamine(anhydrous)N-Acetylmuramyl-tetrapeptide  (periplasm)
   Genes: CAR06432_1 or CAR07535_1 or CAR09013_1 or CAR09282_1 or CAR09315_2 or CAR09435_1 or CAV18222_1

3. N-Acetyl-D-glucosamine(anhydrous)N-Acetylmuramyl-tripeptide amidase (periplasm) (AGM3PApp)
   N-Acetyl-D-glucosamine(anhydrous)N-Acetylmuramyl-tripeptide + H2O => L-alanine-D-glutamate-meso-2,6-diaminoheptanedioate + N-Acetyl-D-glucosamine(anhydrous)N-Acetylmuramic acid  (periplasm)
   Genes: CAR09433_2 or CAR10912_1 or CAV17835_1

4. Tripeptide (LalaDgluMdap) transport via ABC system (periplasm) (3PEPTabcpp)
   ATP [cytosol] + H2O [cytosol] + L-alanine-D-glutamate-meso-2,6-diaminoheptanedioate [periplasm] => L-alanine-D-glutamate-meso-2,6-diaminoheptanedioate [cytosol] + ADP [cytosol] + H+ [cytosol] + Phosphate [cytosol]
   Genes: CAR07595_1 and CAR07596_1 and CAR07597_1 and CAR07598_1 and CAR07738_2

5. L-alanyl-gamma-D-glutamyl-meso-diaminopimelate hydrolase (LADGMDH)
   L-alanine-D-glutamate-meso-2,6-diaminoheptanedioate + H2O => Meso-2,6-Diaminoheptanedioate + L-alanine-D-glutamate  (cytosol)
   Genes: CAR07732_2

6. L-alanyl-gamma-glutamate epimerase (ALAGLUE), EC 5.1.1.20
   L-alanine-D-glutamate <=> L-alanine-L-glutamate  (cytosol)
   Genes: CAR07731_2

7. L-alanyl-gamma-L-glutamate peptidase (LALGP), EC 3.4.13.18
   L-alanine-L-glutamate + H2O => L-Alanine + L-Glutamate  (cytosol)
   Genes: CAR06485_1

8. UDP-N-acetylmuramate:L-alanyl-gamma-D-glutamyl-meso-diaminopimelate ligase (UM3PL)
   L-alanine-D-glutamate-meso-2,6-diaminoheptanedioate + ATP + UDP-N-acetylmuramate => ADP + H+ + Phosphate + UDP-N-acetylmuramoyl-L-alanyl-D-gamma-glutamyl-meso-2,6-diaminopimelate  (cytosol)
   Genes: CAR11043_1

9. GlcNAc-anhMurNAc transport in via proton symport (periplasm) (AGMt2pp)
   N-Acetyl-D-glucosamine(anhydrous)N-Acetylmuramic acid [periplasm] + H+ [periplasm] => N-Acetyl-D-glucosamine(anhydrous)N-Acetylmuramic acid [cytosol] + H+ [cytosol]
   Genes: CAR06666_1

10. N-Acetyl-D-glucosamine(anhydrous)N-Acetylmuramyl beta -1,4-N-acetylglucosaminidase (AGMH)
   N-Acetyl-D-glucosamine(anhydrous)N-Acetylmuramic acid + H2O => N-Acetyl-D-glucosamine + 1,6-anhydrous-N-Acetylmuramate  (cytosol)
   Genes: CAR07451_1

11. N-acetylglucosamine kinase (ACGAMK), EC 2.7.1.59
   N-Acetyl-D-glucosamine + ATP => N-Acetyl-D-glucosamine 6-phosphate + ADP + H+  (cytosol)
   Genes: CAR07463_1 or CAR07466_1

12. 1,6-anhydrous-N-Acetylmuramate kinase (ANHMK)
   1,6-anhydrous-N-Acetylmuramate + ATP + H2O => N-acetylmuramate 6-phosphate + ADP + H+  (cytosol)
   Genes: CAR08034_2

13. GlcNAc-anhMurNAc tripeptide transport in via proton symport (periplasm) (AGM3Pt2pp)
   N-Acetyl-D-glucosamine(anhydrous)N-Acetylmuramyl-tripeptide [periplasm] + H+ [periplasm] => N-Acetyl-D-glucosamine(anhydrous)N-Acetylmuramyl-tripeptide [cytosol] + H+ [cytosol]
   Genes: CAR06666_1

14. N-Acetyl-D-glucosamine(anhydrous)N-Acetylmuramyl-tripeptide amidase (AGM3PA)
   N-Acetyl-D-glucosamine(anhydrous)N-Acetylmuramyl-tripeptide + H2O => L-alanine-D-glutamate-meso-2,6-diaminoheptanedioate + N-Acetyl-D-glucosamine(anhydrous)N-Acetylmuramic acid  (cytosol)
   Genes: CAR06331_1 or CAR07038_1

15. N-Acetyl-D-glucosamine(anhydrous)N-Acetylmuramyl-tripeptide beta -1,4-N-acetylglucosaminidase (AGM3PH)
   N-Acetyl-D-glucosamine(anhydrous)N-Acetylmuramyl-tripeptide + H2O => N-Acetyl-D-glucosamine + 1,6-anhydrous-N-Acetylmuramyl-tripeptide  (cytosol)
   Genes: CAR07451_1

16. Anhydrous-N-Acetylmuramyl-tripeptide amidase (AM3PA)
   1,6-anhydrous-N-Acetylmuramyl-tripeptide + H2O => L-alanine-D-glutamate-meso-2,6-diaminoheptanedioate + 1,6-anhydrous-N-Acetylmuramate  (cytosol)
   Genes: CAR06331_1 or CAR07038_1

17. N-Acetyl-D-glucosamine(anhydrous)N-Acetylmuramyl-tetrapeptide amidase (periplasm) (AGM4PApp)
   N-Acetyl-D-glucosamine(anhydrous)N-Acetylmuramyl-tetrapeptide + H2O => L-alanine-D-glutamate-meso-2,6-diaminoheptanedioate-D-alanine + N-Acetyl-D-glucosamine(anhydrous)N-Acetylmuramic acid  (periplasm)
   Genes: CAR09433_2 or CAR10912_1 or CAV17835_1

18. Tetrapeptide (LalaDgluMdapDala) transport via ABC system (periplasm) (4PEPTabcpp)
   ATP [cytosol] + H2O [cytosol] + L-alanine-D-glutamate-meso-2,6-diaminoheptanedioate-D-alanine [periplasm] => L-alanine-D-glutamate-meso-2,6-diaminoheptanedioate-D-alanine [cytosol] + ADP [cytosol] + H+ [cytosol] + Phosphate [cytosol]
   Genes: (CAR07594_1 and CAR07595_1 and CAR07596_1 and CAR07597_1 and CAR07598_1) or (CAR07595_1 and CAR07596_1 and CAR07597_1 and CAR07598_1 and CAR09828_2)

19. Tetrapeptide L,D-carboxypeptidase (4PCP)
   L-alanine-D-glutamate-meso-2,6-diaminoheptanedioate-D-alanine + H2O => L-alanine-D-glutamate-meso-2,6-diaminoheptanedioate + D-Alanine  (cytosol)
   Genes: CAR07534_1

20. UDP-N-acetylmuramate:L-alanyl-gamma-D-glutamyl-meso-diaminopimelate-D-alanine ligase (UM4PL)
   L-alanine-D-glutamate-meso-2,6-diaminoheptanedioate-D-alanine + ATP + UDP-N-acetylmuramate => ADP + H+ + Phosphate + UDP-N-acetylmuramoyl-L-alanyl-D-gamma-glutamyl-meso-2,6-diaminopimelate-D-alanine  (cytosol)
   Genes: CAR11043_1

21. UDP-N-acetylmuramoyl-L-alanyl-D-gamma-glutamyl-meso-2,6-diaminopimelate-D-alanine L,D-carboxypeptidase (UM4PCP)
   H2O + UDP-N-acetylmuramoyl-L-alanyl-D-gamma-glutamyl-meso-2,6-diaminopimelate-D-alanine => D-Alanine + UDP-N-acetylmuramoyl-L-alanyl-D-gamma-glutamyl-meso-2,6-diaminopimelate  (cytosol)
   Genes: CAR07534_1

22. GlcNAc-anhMurNAc tetrapeptide transport in via proton symport (periplasm) (AGM4Pt2pp)
   N-Acetyl-D-glucosamine(anhydrous)N-Acetylmuramyl-tetrapeptide [periplasm] + H+ [periplasm] => N-Acetyl-D-glucosamine(anhydrous)N-Acetylmuramyl-tetrapeptide [cytosol] + H+ [cytosol]
   Genes: CAR06666_1

23. N-Acetyl-D-glucosamine(anhydrous)N-Acetylmuramyl-tetrapeptide amidase (AGM4PA)
   N-Acetyl-D-glucosamine(anhydrous)N-Acetylmuramyl-tetrapeptide + H2O => L-alanine-D-glutamate-meso-2,6-diaminoheptanedioate-D-alanine + N-Acetyl-D-glucosamine(anhydrous)N-Acetylmuramic acid  (cytosol)
   Genes: CAR06331_1 or CAR07038_1

24. N-Acetyl-D-glucosamine(anhydrous)N-Acetylmuramyl-tetrapeptide L,D-carboxypeptidase (AGM4PCP)
   N-Acetyl-D-glucosamine(anhydrous)N-Acetylmuramyl-tetrapeptide + H2O => D-Alanine + N-Acetyl-D-glucosamine(anhydrous)N-Acetylmuramyl-tripeptide  (cytosol)
   Genes: CAR07534_1

25. N-Acetyl-D-glucosamine(anhydrous)N-Acetylmuramyl-tetrapeptide beta -1,4-N-acetylglucosaminidase (AGM4PH)
   N-Acetyl-D-glucosamine(anhydrous)N-Acetylmuramyl-tetrapeptide + H2O => N-Acetyl-D-glucosamine + 1,6-anhydrous-N-Acetylmuramyl-tetrapeptide  (cytosol)
   Genes: CAR07451_1

26. Anhydrous-N-Acetylmuramyl-tetrapeptide amidase (AM4PA)
   1,6-anhydrous-N-Acetylmuramyl-tetrapeptide + H2O => L-alanine-D-glutamate-meso-2,6-diaminoheptanedioate-D-alanine + 1,6-anhydrous-N-Acetylmuramate  (cytosol)
   Genes: CAR06331_1 or CAR07038_1

27. Anhydrous-N-Acetylmuramyl-tetrapeptide L,D-carboxypeptidase (AM4PCP)
   1,6-anhydrous-N-Acetylmuramyl-tetrapeptide + H2O => D-Alanine + 1,6-anhydrous-N-Acetylmuramyl-tripeptide  (cytosol)
   Genes: CAR07534_1

28. Murein D,D-endopeptidase (murein5px4p) (periplasm) (MDDEP3pp)
   H2O + Two disacharide linked murein units, pentapeptide crosslinked tetrapeptide (A2pm->D-ala) (middle of chain) => Two linked disacharide pentapeptide and tetrapeptide murein units (uncrosslinked, middle of chain)  (periplasm)
   Genes: CAR08759_2 or CAR08971_2 or CAR09982_2

29. Murein D,D-endopeptidase (murein4px4px4p) (periplasm) (MDDEP4pp)
   H2O + Three disacharide linked murein units (tetrapeptide crosslinked tetrapeptide (A2pm->D-ala) & tetrapeptide corsslinked tetrapeptide (A2pm->D-ala)) (middle of chain) => Three disacharide linked murein units (tetrapeptide crosslinked tetrapeptide (A2pm->D-ala), one uncrosslinked tetrapaptide) (middle of chain)  (periplasm)
   Genes: CAR08759_2 or CAR08971_2 or CAR09982_2

30. Murein lytic transglycosylase (murein4px4p4p) (periplasm) (MLTGY4pp)
   Three disacharide linked murein units (tetrapeptide crosslinked tetrapeptide (A2pm->D-ala), one uncrosslinked tetrapaptide) (middle of chain) => N-Acetyl-D-glucosamine(anhydrous)N-Acetylmuramyl-tetrapeptide + Two disacharide linked murein units, tetrapeptide corsslinked tetrapeptide (A2pm->D-ala) (middle of chain)  (periplasm)
   Genes: CAR06432_1 or CAR07535_1 or CAR09013_1 or CAR09282_1 or CAR09315_2 or CAR09435_1 or CAV18222_1

31. Murein D,D-endopeptidase (murein4px4p) (periplasm) (MDDEP1pp)
   H2O + Two disacharide linked murein units, tetrapeptide corsslinked tetrapeptide (A2pm->D-ala) (middle of chain) => Two linked disacharide tetrapeptide murein units (uncrosslinked, middle of chain)  (periplasm)
   Genes: CAR08759_2 or CAR08971_2 or CAR09982_2

32. Murein lytic transglycosylase (murein4p4p) (periplasm) (MLTGY1pp)
   Two linked disacharide tetrapeptide murein units (uncrosslinked, middle of chain) => 2 N-Acetyl-D-glucosamine(anhydrous)N-Acetylmuramyl-tetrapeptide  (periplasm)
   Genes: CAR06432_1 or CAR07535_1 or CAR09013_1 or CAR09282_1 or CAR09315_2 or CAR09435_1 or CAV18222_1

33. Murein L,D-endopeptidase (murein5px3p) (periplasm) (MLDEP2pp)
   H2O + Two disacharide linked murein units, pentapeptide corsslinked tripeptide (A2pm->A2pm) (middle of chain) => Two linked disacharide pentapeptide and tripeptide murein units (uncrosslinked, middle of chain)  (periplasm)
   Genes: CAR08161_2 or CAR08253_2 or CAR09087_2 or CAR10287_1

34. Murein lytic transglycosylase (murein3p3p) (periplasm) (MLTGY3pp)
   Two linked disacharide tripeptide murein units (uncrosslinked, middle of chain) => 2 N-Acetyl-D-glucosamine(anhydrous)N-Acetylmuramyl-tripeptide  (periplasm)
   Genes: CAR06432_1 or CAR07535_1 or CAR09013_1 or CAR09282_1 or CAR09315_2 or CAR09435_1 or CAV18222_1

Genes: CAR07595_1, CAR07596_1, CAR07597_1, CAR07598_1, CAR07738_2, CAR07534_1, CAR07594_1, CAR09828_2, CAR07463_1, CAR07466_1, CAR06331_1, CAR07038_1, CAR09433_2, CAR10912_1, CAV17835_1, CAR07451_1, CAR06666_1, CAR07731_2, CAR08034_2, CAR07732_2, CAR06485_1, CAR08759_2, CAR08971_2, CAR09982_2, CAR08161_2, CAR08253_2, CAR09087_2, CAR10287_1, CAR06432_1, CAR07535_1, CAR09013_1, CAR09282_1, CAR09315_2, CAR09435_1, CAV18222_1, CAR11043_1